L-tyrosine biosynthesis I in an organism or community that the file does not name
Subsystem of 180_genome (pavan-kumar-s/community_modelling), a genome-scale metabolic model of an organism or community that the file does not name. It holds 4 reactions and 4 genes.

- 2-Oxoglutarate + L-Tryptophan <-> L-Glutamate + Indolepyruvate in the cytosol. L-Tryptophan:2-oxoglutarate aminotransferase (EC 2.6.1.1, 2.6.1.57, 2.6.1.27), encoded by NODE_1_82255_83433 or NODE_1_886955_885795 or NODE_1_1849522_1850661.
- 2-Oxoglutarate + 5-Hydroxy-L-tryptophan <-> L-Glutamate + 5-Hydroxyindolepyruvate in the cytosol. 5-Hydroxy-L-tryptophan:2-oxoglutarate aminotransferase (EC 2.6.1.1, 2.6.1.57, 2.6.1.27), encoded by NODE_1_82255_83433 or NODE_1_886955_885795 or NODE_1_1849522_1850661.
- Chorismate -> Prephenate in the cytosol. Chorismate pyruvatemutase (EC 5.4.99.5), no gene assigned.
- NAD + Prephenate -> CO2 + NADH + p-hydroxyphenylpyruvate in the cytosol. Prephenate:NAD+ oxidoreductase(decarboxylating) (EC 1.3.1.12), encoded by NODE_1_1070726_1071730.